GCA_010120595.1 (dienerlab/2026_strain_course): 1,4-dichlorobenzene degradation
Organism: an organism or community that the file does not name
3 reactions and 1 gene.

1. 3-oxoadipate:NAD+ oxidoreductase, EC 1.3.1.32
   H+ + NADH + Maleylacetate => NAD + 3-Oxoadipate  (cytosol)
   Genes: CP038020_1_1807

2. 3-oxoadipate:NADP+ oxidoreductase, EC 1.3.1.32
   H+ + NADPH + Maleylacetate => NADP + 3-Oxoadipate  (cytosol)
   Genes: CP038020_1_1807

3. maleylacetate reductase, EC 1.3.1.32
   H+ + NADH + 5-Methylmaleylacetate => NAD + 2-Methyl-3-oxoadipate  (cytosol)
   Genes: CP038020_1_1807